Transport, Inner Membrane in an organism or community that the file does not name (part 2 of 3)
Subsystem of SRR9219888.asm1 (Gibbons-Lab/2021_microbiome_course_data), a genome-scale metabolic model of an organism or community that the file does not name. It holds 404 reactions and 331 genes.
The model file names no subsystems; reactions are grouped by the subsystem or pathway that their identifiers have in BiGG, VMH, KEGG or MetaCyc, so a group may be only a fragment of its pathway.

149. D-Glucosamine 6-phosphate transport via phosphate antiport (periplasm)
   D-Glucosamine 6-phosphate [periplasm] + 2 Phosphate [cytosol] => D-Glucosamine 6-phosphate [cytosol] + 2 Phosphate [periplasm]
   Genes: k141_168_21

150. D-gluconate transport via proton symport, reversible (periplasm)
   D-Gluconate [periplasm] + H+ [periplasm] => D-Gluconate [cytosol] + H+ [cytosol]
   Genes: k141_122_11 or k141_208_73 or k141_208_96

151. D-glucarate transport via proton symport, reversible (periplasm)
   D-Glucarate [periplasm] + H+ [periplasm] => D-Glucarate [cytosol] + H+ [cytosol]
   Genes: k141_121_29 or k141_128_61 or k141_297_87 or k141_36_8

152. D-glucuronate transport via proton symport, reversible (periplasm)
   D-Glucuronate [periplasm] + H+ [periplasm] => D-Glucuronate [cytosol] + H+ [cytosol]
   Genes: k141_20_11 or k141_256_5 or (k141_26_15 and k141_26_17)

153. D-glucose transport via ABC system (periplasm), EC 3.6.3.17
   ATP [cytosol] + D-Glucose [periplasm] + H2O [cytosol] => ADP [cytosol] + D-Glucose [cytosol] + H+ [cytosol] + Phosphate [cytosol]
   Genes: (k141_208_108 and k141_208_109) or (k141_221_15 and k141_221_16 and k141_221_17)

154. D-glucose transport in via proton symport (periplasm)
   D-Glucose [periplasm] + H+ [periplasm] => D-Glucose [cytosol] + H+ [cytosol]
   Genes: k141_26_30 or k141_293_40

155. L-glutamine transport via ABC system (periplasm), EC 3.6.3.21
   ATP [cytosol] + L-Glutamine [periplasm] + H2O [cytosol] => ADP [cytosol] + L-Glutamine [cytosol] + H+ [cytosol] + Phosphate [cytosol]
   Genes: (k141_214_86 and k141_243_2) or (k141_225_71 and k141_225_72 and k141_225_73)

156. L-glutamate transport via ABC system (periplasm), EC 3.6.3.21
   ATP [cytosol] + L-Glutamate [periplasm] + H2O [cytosol] => ADP [cytosol] + L-Glutamate [cytosol] + H+ [cytosol] + Phosphate [cytosol]
   Genes: (k141_243_2 and k141_243_3 and k141_243_4 and k141_243_5) or (k141_288_16 and k141_288_17 and k141_288_18 and k141_288_19)

157. 4-aminobutyrate/glutamate antiport (periplasm)
   4-Aminobutanoate [cytosol] + L-Glutamate [periplasm] <=> 4-Aminobutanoate [periplasm] + L-Glutamate [cytosol]
   Genes: k141_37_2

158. 4-aminobutyrate transport in via proton symport (periplasm)
   4-Aminobutanoate [periplasm] + H+ [periplasm] => 4-Aminobutanoate [cytosol] + H+ [cytosol]
   Genes: k141_150_6

159. L-glutamate transport via proton symport, reversible (periplasm)
   L-Glutamate [periplasm] + H+ [periplasm] => L-Glutamate [cytosol] + H+ [cytosol]
   Genes: k141_26_15 or k141_42_127

160. Na+/glutamate symport (periplasm)
   L-Glutamate [periplasm] + Sodium [periplasm] => L-Glutamate [cytosol] + Sodium [cytosol]
   Genes: k141_26_15 or k141_307_12

161. Glyceraldehyde facilitated diffusion (periplasm)
   D-Glyceraldehyde [periplasm] <=> D-Glyceraldehyde [cytosol]
   Genes: k141_20_29

162. Glycine betaine transport via ABC system (periplasm)
   ATP [cytosol] + Glycine betaine [periplasm] + H2O [cytosol] => ADP [cytosol] + Glycine betaine [cytosol] + H+ [cytosol] + Phosphate [cytosol]
   Genes: (k141_150_22 and k141_150_23) or (k141_88_13 and k141_88_14) or (k141_150_22 and k141_150_23 and k141_150_24) or (k141_88_13 and k141_88_14 and k141_88_15) or (k141_88_13 and k141_88_14 and k141_88_15 and k141_88_16)

163. Glycine betaine transport via proton symport (periplasm)
   Glycine betaine [periplasm] + H+ [periplasm] => Glycine betaine [cytosol] + H+ [cytosol]
   Genes: k141_42_90 or k141_59_108

164. Betaine transport  sodium symport
   Glycine betaine [periplasm] + Sodium [periplasm] => Glycine betaine [cytosol] + Sodium [cytosol]
   Genes: k141_217_2

165. Sn-Glycerol 2-phosphate transport via ABC system (periplasm)
   ATP [cytosol] + Glycerol 2-phosphate [periplasm] + H2O [cytosol] => ADP [cytosol] + Glycerol 2-phosphate [cytosol] + H+ [cytosol] + Phosphate [cytosol]
   Genes: k141_208_108 and k141_208_109 and k141_208_110 and k141_208_111

166. Sn-Glycerol 3-phosphate transport via ABC system (periplasm), EC 3.6.3.20
   ATP [cytosol] + Glycerol 3-phosphate [periplasm] + H2O [cytosol] => ADP [cytosol] + Glycerol 3-phosphate [cytosol] + H+ [cytosol] + Phosphate [cytosol]
   Genes: k141_208_108 and k141_208_109 and k141_208_110 and k141_208_111

167. Glycerol-3-phosphate : phosphate antiporter (periplasm)
   Glycerol 3-phosphate [periplasm] + Phosphate [cytosol] => Glycerol 3-phosphate [cytosol] + Phosphate [periplasm]
   Genes: k141_128_54

168. D-glycerate transport via proton symport, reversible (periplasm)
   (R)-Glycerate [periplasm] + H+ [periplasm] => (R)-Glycerate [cytosol] + H+ [cytosol]
   Genes: k141_121_29 or k141_297_87

169. Glycolate transport via proton symport, reversible (periplasm)
   Glycolate [periplasm] + H+ [periplasm] => Glycolate [cytosol] + H+ [cytosol]
   Genes: k141_307_60 or k141_40_41

170. Glycolate transport via sodium symport (periplasm)
   Glycolate [periplasm] + Sodium [periplasm] => Glycolate [cytosol] + Sodium [cytosol]
   Genes: k141_42_137

171. Glycerol transport via channel (periplasm)
   Glycerol [cytosol] <=> Glycerol [periplasm]
   Genes: k141_20_29 (can also be spontaneous)

172. Guanine transport in via proton symport (periplasm)
   Guanine [periplasm] + H+ [periplasm] => Guanine [cytosol] + H+ [cytosol]
   Genes: k141_168_19 or k141_25_33 or k141_307_11

173. Guanine transport via diffusion (periplasm)
   Guanine [periplasm] <=> Guanine [cytosol]
   Genes: k141_307_11 or k141_72_1

174. H2O transport via diffusion (periplasm)
   H2O [periplasm] <=> H2O [cytosol]
   Genes: k141_188_1 (can also be spontaneous)

175. H2s transport (periplasm)
   Hydrogen sulfide [cytosol] => Hydrogen sulfide [periplasm]
   Genes: none (spontaneous)

176. Hydrogen transport diffusion (periplasm)
   Hydrogen [periplasm] <=> Hydrogen [cytosol]
   Genes: (k141_128_96 and k141_265_153) (can also be spontaneous)

177. S 3 Hydroxyacetylthio acid transport diffusion C40   periplasm
   3 Hydroxy 4 acetylthiobutanoic acid [periplasm] <=> 3 Hydroxy 4 acetylthiobutanoic acid [cytosol]

178. 3-hydroxycinnamic acid transport via proton symport, reversible (periplasm)
   3-hydroxycinnamic acid [periplasm] + H+ [periplasm] => 3-hydroxycinnamic acid [cytosol] + H+ [cytosol]
   Genes: k141_268_12

179. Hexanoate transport via proton symport, reversible (periplasm)
   H+ [periplasm] + Hexanoate (n-C6:0) [periplasm] => H+ [cytosol] + Hexanoate (n-C6:0) [cytosol]
   Genes: k141_128_33

180. L-histidine transport via ABC system (periplasm), EC 3.6.3.21
   ATP [cytosol] + H2O [cytosol] + L-Histidine [periplasm] => ADP [cytosol] + H+ [cytosol] + L-Histidine [cytosol] + Phosphate [cytosol]
   Genes: (k141_208_113 and k141_208_114 and k141_208_115) or (k141_128_121 and k141_128_122 and k141_128_123 and k141_128_124) or (k141_243_2 and k141_243_3 and k141_243_4 and k141_243_5)

181. L-histidine reversible transport via proton symport (periplasm)
   H+ [periplasm] + L-Histidine [periplasm] => H+ [cytosol] + L-Histidine [cytosol]
   Genes: k141_208_132 or k141_317_2

182. L-homoserineserine efflux via proton symport
   H+ [periplasm] + L-Homoserine [cytosol] => H+ [cytosol] + L-Homoserine [periplasm]
   Genes: k141_100_56 or k141_225_69

183. 3-(3-hydroxyphenyl)propionate transport via proton symport, reversible (periplasm)
   3-(3-hydroxy-phenyl)propionate [periplasm] + H+ [periplasm] => 3-(3-hydroxy-phenyl)propionate [cytosol] + H+ [cytosol]
   Genes: k141_268_12

184. Hypoxanthine transport in via proton symport (periplasm)
   H+ [periplasm] + Hypoxanthine [periplasm] => H+ [cytosol] + Hypoxanthine [cytosol]
   Genes: k141_168_19 or k141_25_33

185. Hypoxanthine transport (periplasm)
   Hypoxanthine [periplasm] <=> Hypoxanthine [cytosol]
   Genes: k141_72_1

186. Citrate transport via sodium symport  periplasm
   Isocitrate [periplasm] + Sodium [periplasm] => Isocitrate [cytosol] + Sodium [cytosol]
   Genes: k141_100_73

187. Isocitrate transport in via proton symport
   H+ [periplasm] + Isocitrate [periplasm] => H+ [cytosol] + Isocitrate [cytosol]
   Genes: k141_172_11

188. Isocitrate transport periplasm
   Isocitrate [periplasm] => Isocitrate [cytosol]
   Genes: k141_100_73

189. L-idonate transport via proton symport, reversible (periplasm), EC 3.6.3
   H+ [periplasm] + L-Idonate [periplasm] => H+ [cytosol] + L-Idonate [cytosol]
   Genes: k141_208_73

190. Indole transport via proton symport, irreversible (periplasm)
   H+ [periplasm] + Indole [periplasm] => H+ [cytosol] + Indole [cytosol]
   Genes: k141_279_17 or (k141_136_19 and k141_279_17) or (k141_149_2 and k141_279_18) or (k141_149_2 and k141_55_41) or (k141_149_1 and k141_149_2 and k141_55_41)

191. Indole transport via proton symport, reversible (periplasm)
   H+ [periplasm] + Indole [periplasm] => H+ [cytosol] + Indole [cytosol]
   Genes: k141_81_60

192. Na+/myo-inositol symporter (periplasm)
   Myo-Inositol [periplasm] + Sodium [periplasm] => Myo-Inositol [cytosol] + Sodium [cytosol]
   Genes: k141_168_37

193. Isethionate transport via ABC system (periplasm)
   ATP [cytosol] + H2O [cytosol] + Isethionic acid [periplasm] => ADP [cytosol] + H+ [cytosol] + Isethionic acid [cytosol] + Phosphate [cytosol]
   Genes: k141_23_28 or k141_268_21 or (k141_23_25 and k141_23_28) or (k141_268_21 and k141_268_22) or (k141_23_25 and k141_23_26 and k141_23_28) or (k141_268_20 and k141_268_21 and k141_268_22)

194. L-alanyl-D-glutamate transport in via proton symport (periplasm)
   L-alanine-D-glutamate [periplasm] + H+ [periplasm] => L-alanine-D-glutamate [cytosol] + H+ [cytosol]
   Genes: k141_208_161 or k141_270_62 or k141_288_54 or k141_42_70

195. L-alanyl-L-glutamate transport in via proton symport (periplasm)
   L-alanine-L-glutamate [periplasm] + H+ [periplasm] => L-alanine-L-glutamate [cytosol] + H+ [cytosol]
   Genes: k141_208_161 or k141_270_62 or k141_288_54 or k141_42_70

196. Lipoate transport via proton symport (periplasm)
   H+ [periplasm] + Lipoate [periplasm] => H+ [cytosol] + Lipoate [cytosol]

197. L-Lyxose transport via proton symport (periplasm)
   H+ [periplasm] + L-Lyxose [periplasm] => H+ [cytosol] + L-Lyxose [cytosol]
   Genes: k141_20_8

198. L-lactate reversible transport via proton symport (periplasm)
   H+ [periplasm] + L-Lactate [periplasm] => H+ [cytosol] + L-Lactate [cytosol]
   Genes: k141_307_60 or k141_40_41

199. D-Malate transport via proton symport (2 H) (periplasm)
   2 H+ [periplasm] + D-Malate [periplasm] => 2 H+ [cytosol] + D-Malate [cytosol]
   Genes: k141_309_8

200. Maltohexaose transport via ABC system (periplasm)
   ATP [cytosol] + H2O [cytosol] + Maltohexaose [periplasm] => ADP [cytosol] + H+ [cytosol] + Maltohexaose [cytosol] + Phosphate [cytosol]
   Genes: k141_278_10 and k141_278_11 and k141_278_8 and k141_278_9

201. Maltopentaose transport via ABC system (periplasm)
   ATP [cytosol] + H2O [cytosol] + Maltopentaose [periplasm] => ADP [cytosol] + H+ [cytosol] + Maltopentaose [cytosol] + Phosphate [cytosol]
   Genes: k141_278_10 and k141_278_11 and k141_278_8 and k141_278_9

202. Maltotriose transport via ABC system (periplasm), EC 3.6.3
   ATP [cytosol] + H2O [cytosol] + Maltotriose [periplasm] => ADP [cytosol] + H+ [cytosol] + Maltotriose [cytosol] + Phosphate [cytosol]
   Genes: k141_278_10 and k141_278_11 and k141_278_8 and k141_278_9

203. Maltotetraose transport via ABC system (periplasm), EC 3.6.3
   ATP [cytosol] + H2O [cytosol] + Maltotetraose [periplasm] => ADP [cytosol] + H+ [cytosol] + Maltotetraose [cytosol] + Phosphate [cytosol]
   Genes: k141_278_10 and k141_278_11 and k141_278_8 and k141_278_9

204. Maltose transport via ABC system (periplasm), EC 3.6.3.19
   ATP [cytosol] + H2O [cytosol] + Maltose [periplasm] => ADP [cytosol] + H+ [cytosol] + Maltose [cytosol] + Phosphate [cytosol]
   Genes: k141_278_10 and k141_278_11 and k141_278_8 and k141_278_9

205. Malate transport via proton symport (2 H) (periplasm)
   2 H+ [periplasm] + L-Malate [periplasm] => 2 H+ [cytosol] + L-Malate [cytosol]
   Genes: k141_309_8

206. Malate transport via proton symport (3 H) (periplasm)
   3 H+ [periplasm] + L-Malate [periplasm] => 3 H+ [cytosol] + L-Malate [cytosol]
   Genes: k141_42_63 or k141_42_78

207. Mannose-6-phosphate transport via phosphate antiport (periplasm)
   D-Mannose 6-phosphate [periplasm] + 2 Phosphate [cytosol] => D-Mannose 6-phosphate [cytosol] + 2 Phosphate [periplasm]
   Genes: k141_168_21

208. Methanol reversible transport via diffusion (periplasm)
   Methanol [periplasm] <=> Methanol [cytosol]
   Genes: none (spontaneous)

209. D-methionine transport via ABC system (periplasm)
   ATP [cytosol] + H2O [cytosol] + D-Methionine [periplasm] => ADP [cytosol] + H+ [cytosol] + D-Methionine [cytosol] + Phosphate [cytosol]
   Genes: (k141_64_14 and k141_64_15) or (k141_64_13 and k141_64_14 and k141_64_15)

210. 1-O-methyl-Beta-D-glucuronate transport via proton symport (periplasm)
   H+ [periplasm] + 1-O-methyl-Beta-D-glucuronate [periplasm] => H+ [cytosol] + 1-O-methyl-Beta-D-glucuronate [cytosol]
   Genes: k141_270_82

211. L-methionine S-oxide transport via ABC system (periplasm)
   ATP [cytosol] + H2O [cytosol] + L-Methionine Sulfoxide [periplasm] => ADP [cytosol] + H+ [cytosol] + L-Methionine Sulfoxide [cytosol] + Phosphate [cytosol]

212. L-methionine R-oxide transport via ABC system (periplasm)
   ATP [cytosol] + H2O [cytosol] + L-methionine-R-sulfoxide [periplasm] => ADP [cytosol] + H+ [cytosol] + L-methionine-R-sulfoxide [cytosol] + Phosphate [cytosol]

213. Magnesium transport in via proton symport (periplasm)
   H+ [periplasm] + Magnesium [periplasm] => H+ [cytosol] + Magnesium [cytosol]
   Genes: k141_100_50

214. S-methylmethionine permease (periplasm)
   H+ [periplasm] + S-Methyl-L-methionine [periplasm] => H+ [cytosol] + S-Methyl-L-methionine [cytosol]
   Genes: k141_221_24

215. Methanesulfonate transport via ABC system (periplasm)
   ATP [cytosol] + H2O [cytosol] + Methanesulfonate [periplasm] => ADP [cytosol] + H+ [cytosol] + Methanesulfonate [cytosol] + Phosphate [cytosol]
   Genes: k141_23_28 or k141_268_21 or (k141_23_25 and k141_23_28) or (k141_268_21 and k141_268_22) or (k141_23_25 and k141_23_26 and k141_23_28) or (k141_268_20 and k141_268_21 and k141_268_22)

216. Passive diffusion
   M-Xylene [periplasm] <=> M-Xylene [cytosol]

217. Nicotinic acid transport via proton symport  periplasm
   H+ [periplasm] + Nicotinate [periplasm] => H+ [cytosol] + Nicotinate [cytosol]
   Genes: k141_128_61

218. Ammonia transport out via proton antiport
   H+ [periplasm] + Ammonium [cytosol] => H+ [cytosol] + Ammonium [periplasm]
   Genes: k141_27_25

219. NMN permease (periplasm)
   NMN [periplasm] => NMN [cytosol]
   Genes: k141_225_131

220. Nitrate transport via ABC system (periplasm), EC 3.6.3.26
   ATP [cytosol] + H2O [cytosol] + Nitrate [periplasm] => ADP [cytosol] + H+ [cytosol] + Nitrate [cytosol] + Phosphate [cytosol]
   Genes: k141_23_25 or (k141_23_26 and k141_268_21) or (k141_268_21 and k141_268_22)

221. Nitrate transport in via proton symport (periplasm)
   H+ [periplasm] + Nitrate [periplasm] => H+ [cytosol] + Nitrate [cytosol]
   Genes: k141_109_5

222. Oxaloacetate transport via proton symport 2 H  periplasm
   2 H+ [periplasm] + Oxaloacetate [periplasm] => 2 H+ [cytosol] + Oxaloacetate [cytosol]
   Genes: k141_309_8

223. Orotate transport via proton symport (2 H) (periplasm)
   2 H+ [periplasm] + Orotate [periplasm] => 2 H+ [cytosol] + Orotate [cytosol]
   Genes: k141_309_8

224. Phosphatidate transport via ABC system (n-C12:0, periplasm)
   ATP [cytosol] + H2O [cytosol] + 1,2-didodecanoyl-sn-glycerol 3-phosphate [cytosol] => ADP [cytosol] + H+ [cytosol] + 1,2-didodecanoyl-sn-glycerol 3-phosphate [periplasm] + Phosphate [cytosol]
   Genes: k141_23_6

225. Phosphatidate transport via ABC system (n-C14:0, periplasm)
   ATP [cytosol] + H2O [cytosol] + 1,2-ditetradecanoyl-sn-glycerol 3-phosphate [cytosol] => ADP [cytosol] + H+ [cytosol] + 1,2-ditetradecanoyl-sn-glycerol 3-phosphate [periplasm] + Phosphate [cytosol]
   Genes: k141_23_6

226. Phosphatidate transport via ABC system (n-C14:1, periplasm)
   ATP [cytosol] + H2O [cytosol] + 1,2-ditetradec-7-enoyl-sn-glycerol 3-phosphate [cytosol] => ADP [cytosol] + H+ [cytosol] + 1,2-ditetradec-7-enoyl-sn-glycerol 3-phosphate [periplasm] + Phosphate [cytosol]
   Genes: k141_23_6

227. Phosphatidate transport via ABC system (n-C16:0, periplasm)
   ATP [cytosol] + H2O [cytosol] + 1,2-dihexadecanoyl-sn-glycerol 3-phosphate [cytosol] => ADP [cytosol] + H+ [cytosol] + 1,2-dihexadecanoyl-sn-glycerol 3-phosphate [periplasm] + Phosphate [cytosol]
   Genes: k141_23_6

228. Phosphatidate transport via ABC system (n-C16:1, periplasm)
   ATP [cytosol] + H2O [cytosol] + 1,2-dihexadec-9-enoyl-sn-glycerol 3-phosphate [cytosol] => ADP [cytosol] + H+ [cytosol] + 1,2-dihexadec-9-enoyl-sn-glycerol 3-phosphate [periplasm] + Phosphate [cytosol]
   Genes: k141_23_6

229. Phosphatidate transport via ABC system (n-C18:0, periplasm)
   ATP [cytosol] + H2O [cytosol] + 1,2-dioctadecanoyl-sn-glycerol 3-phosphate [cytosol] => ADP [cytosol] + H+ [cytosol] + 1,2-dioctadecanoyl-sn-glycerol 3-phosphate [periplasm] + Phosphate [cytosol]
   Genes: k141_23_6

230. Phosphatidate transport via ABC system (n-C18:1, periplasm)
   ATP [cytosol] + H2O [cytosol] + 1,2-dioctadec-11-enoyl-sn-glycerol 3-phosphate [cytosol] => ADP [cytosol] + H+ [cytosol] + 1,2-dioctadec-11-enoyl-sn-glycerol 3-phosphate [periplasm] + Phosphate [cytosol]
   Genes: k141_23_6

231. Phenylacetic acid transport via sodium symport MSF
   Sodium [periplasm] + Phenylacetic acid [periplasm] <=> Sodium [cytosol] + Phenylacetic acid [cytosol]
   Genes: k141_42_137

232. Phosphatidylethanolamine transport via ABC system (n-C12:0, periplasm)
   ATP [cytosol] + H2O [cytosol] + Phosphatidylethanolamine (didodecanoyl, n-C12:0) [cytosol] => ADP [cytosol] + H+ [cytosol] + Phosphatidylethanolamine (didodecanoyl, n-C12:0) [periplasm] + Phosphate [cytosol]
   Genes: k141_23_6

233. Phosphatidylethanolamine transport via ABC system (n-C14:0, periplasm)
   ATP [cytosol] + H2O [cytosol] + Phosphatidylethanolamine (ditetradecanoyl, n-C14:0) [cytosol] => ADP [cytosol] + H+ [cytosol] + Phosphatidylethanolamine (ditetradecanoyl, n-C14:0) [periplasm] + Phosphate [cytosol]
   Genes: k141_23_6

234. Phosphatidylethanolamine transport via ABC system (n-C14:1, periplasm)
   ATP [cytosol] + H2O [cytosol] + Phosphatidylethanolamine (ditetradec-7-enoyl, n-C14:1) [cytosol] => ADP [cytosol] + H+ [cytosol] + Phosphatidylethanolamine (ditetradec-7-enoyl, n-C14:1) [periplasm] + Phosphate [cytosol]
   Genes: k141_23_6

235. Phosphatidylethanolamine transport via ABC system (n-C16:0, periplasm)
   ATP [cytosol] + H2O [cytosol] + Phosphatidylethanolamine (dihexadecanoyl, n-C16:0) [cytosol] => ADP [cytosol] + H+ [cytosol] + Phosphatidylethanolamine (dihexadecanoyl, n-C16:0) [periplasm] + Phosphate [cytosol]
   Genes: k141_23_6

236. Phosphatidylethanolamine transport via ABC system (n-C16:1, periplasm)
   ATP [cytosol] + H2O [cytosol] + Phosphatidylethanolamine (dihexadec-9enoyl, n-C16:1) [cytosol] => ADP [cytosol] + H+ [cytosol] + Phosphatidylethanolamine (dihexadec-9enoyl, n-C16:1) [periplasm] + Phosphate [cytosol]
   Genes: k141_23_6

237. Phosphatidylethanolamine transport via ABC system (n-C18:0, periplasm)
   ATP [cytosol] + H2O [cytosol] + Phosphatidylethanolamine (dioctadecanoyl, n-C18:0) [cytosol] => ADP [cytosol] + H+ [cytosol] + Phosphatidylethanolamine (dioctadecanoyl, n-C18:0) [periplasm] + Phosphate [cytosol]
   Genes: k141_23_6

238. Phosphatidylethanolamine transport via ABC system (n-C18:1, periplasm)
   ATP [cytosol] + H2O [cytosol] + Phosphatidylethanolamine (dioctadec-11-enoyl, n-C18:1) [cytosol] => ADP [cytosol] + H+ [cytosol] + Phosphatidylethanolamine (dioctadec-11-enoyl, n-C18:1) [periplasm] + Phosphate [cytosol]
   Genes: k141_23_6

239. Phosphoenolpyruvate phosphate antiporter periplasm
   Phosphoenolpyruvate [periplasm] + Phosphate [cytosol] => Phosphoenolpyruvate [cytosol] + Phosphate [periplasm]
   Genes: k141_128_54

240. N-Acetyl-D-glucosamine transport via PEP:Pyr PTS  (periplasm)
   N-Acetyl-D-glucosamine [periplasm] + Phosphoenolpyruvate [cytosol] => N-Acetyl-D-glucosamine 6-phosphate [cytosol] + Pyruvate [cytosol]
   Genes: (k141_285_13 and k141_288_33) or (k141_265_43 and k141_285_13 and k141_285_15) or (k141_285_13 and k141_285_14 and k141_288_33) or (k141_265_43 and k141_285_13 and k141_285_14 and k141_285_15)

241. N-acetyl-D-mannosamine transport via PTS  (periplasm)
   N-Acetyl-D-mannosamine [periplasm] + Phosphoenolpyruvate [cytosol] => N-Acetyl-D-mannosamine 6-phosphate [cytosol] + Pyruvate [cytosol]
   Genes: (k141_285_13 and k141_59_125 and k141_59_126 and k141_59_127) or (k141_285_13 and k141_285_14 and k141_59_125 and k141_59_126 and k141_59_127)

242. N-acetylmuramate transport via PEP:Pyr PTS (periplasm)
   N-Acetylmuramate [periplasm] + Phosphoenolpyruvate [cytosol] => N-acetylmuramate 6-phosphate [cytosol] + Pyruvate [cytosol]
   Genes: (k141_285_13 and k141_285_14 and k141_285_15) or (k141_285_13 and k141_285_14 and k141_285_15 and k141_285_26)

243. Arbutin transport via PEP:Pyr PTS (periplasm)
   Arbutin [periplasm] + Phosphoenolpyruvate [cytosol] => Arbutin 6-phosphate [cytosol] + Pyruvate [cytosol]
   Genes: (k141_285_13 and k141_285_14 and k141_43_71) or (k141_285_13 and k141_285_14 and k141_43_72)

244. L-ascorbate transport via PEP:Pyr PTS (periplasm)
   L-Ascorbate [periplasm] + Phosphoenolpyruvate [cytosol] => L-ascorbate-6-phosphate [cytosol] + Pyruvate [cytosol]
   Genes: (k141_285_13 and k141_285_14 and k141_42_10 and k141_42_9) or (k141_285_13 and k141_285_14 and k141_42_10 and k141_42_11 and k141_42_9)

245. Cellobiose transport via PEPPyr PTS
   Cellobiose [extracellular space] + Phosphoenolpyruvate [cytosol] => 6-Phospho-beta-D-glucosyl-(1,4)-D-glucose [cytosol] + Pyruvate [cytosol]
   Genes: k141_285_14 or (k141_285_14 and k141_59_45) or (k141_285_13 and k141_285_14 and k141_43_72) or (k141_285_14 and k141_59_44 and k141_59_46) or (k141_285_14 and k141_302_29 and k141_59_45 and k141_59_46) or (k141_285_14 and k141_302_31 and k141_59_44 and k141_59_45) or (k141_285_14 and k141_59_44 and k141_59_45 and k141_59_46) or (k141_285_13 and k141_285_14 and k141_59_44 and k141_59_45 and k141_59_46)

246. Chitobiose transport via PEP:Pyr PTS (periplasm)
   N,N'-diacetylchitobiose [periplasm] + Phosphoenolpyruvate [cytosol] => Diacetylchitobiose-6-phosphate [cytosol] + Pyruvate [cytosol]
   Genes: k141_285_14 or (k141_285_13 and k141_285_14 and k141_59_44 and k141_59_45 and k141_59_46)

247. Fructose transport via PEP:Pyr PTS (f6p generating) (periplasm)
   D-Fructose [periplasm] + Phosphoenolpyruvate [cytosol] => D-Fructose 6-phosphate [cytosol] + Pyruvate [cytosol]
   Genes: (k141_285_13 and k141_59_125 and k141_59_126 and k141_59_127) or (k141_285_13 and k141_285_14 and k141_59_125 and k141_59_126 and k141_59_127)

248. D-fructose transport via PEP:Pyr PTS (periplasm)
   D-Fructose [periplasm] + Phosphoenolpyruvate [cytosol] => D-Fructose 1-phosphate [cytosol] + Pyruvate [cytosol]
   Genes: (k141_165_23 and k141_285_14) or (k141_165_21 and k141_165_23 and k141_285_13) or (k141_165_21 and k141_165_23 and k141_285_13 and k141_285_14)

249. Galactitol transport via PEP:Pyr PTS (periplasm)
   Galactitol [periplasm] + Phosphoenolpyruvate [cytosol] => Galactitol 1-phosphate [cytosol] + Pyruvate [cytosol]
   Genes: (k141_218_1 and k141_239_1 and k141_285_13 and k141_285_14) or (k141_218_1 and k141_218_2 and k141_239_1 and k141_285_13 and k141_285_14)

250. D-glucosamine transport via PEP:Pyr PTS (periplasm)
   D-Glucosamine [periplasm] + Phosphoenolpyruvate [cytosol] => D-Glucosamine 6-phosphate [cytosol] + Pyruvate [cytosol]
   Genes: (k141_285_13 and k141_59_125 and k141_59_126 and k141_59_127) or (k141_285_13 and k141_285_14 and k141_59_125 and k141_59_126 and k141_59_127)

251. D-glucose transport via PEP:Pyr PTS (periplasm)
   D-Glucose [periplasm] + Phosphoenolpyruvate [cytosol] => D-Glucose 6-phosphate [cytosol] + Pyruvate [cytosol]
   Genes: (k141_285_13 and k141_285_15) or (k141_265_43 and k141_285_13 and k141_285_15) or (k141_285_13 and k141_285_14 and k141_285_15) or (k141_265_43 and k141_285_13 and k141_285_14 and k141_285_15) or (k141_270_76 and k141_285_13 and k141_285_14 and k141_285_15) or (k141_285_13 and k141_59_125 and k141_59_126 and k141_59_127) or (k141_285_13 and k141_285_14 and k141_59_125 and k141_59_126 and k141_59_127)

252. Maltose transport via PEP:Pyr PTS (periplasm)
   Maltose [periplasm] + Phosphoenolpyruvate [cytosol] => Maltose 6'-phosphate [cytosol] + Pyruvate [cytosol]
   Genes: (k141_285_13 and k141_285_15) or (k141_285_13 and k141_285_14 and k141_285_15) or (k141_270_76 and k141_285_13 and k141_285_14 and k141_285_15)

253. 2-O-alpha-mannosyl-D-glycerate transport via PEP:Pyr PTS (periplasm)
   2(alpha-D-Mannosyl)-D-glycerate [periplasm] + Phosphoenolpyruvate [cytosol] => 2(alpha-D-Mannosyl-6-phosphate)-D-glycerate [cytosol] + Pyruvate [cytosol]
   Genes: k141_165_23 and k141_285_13 and k141_285_14

254. D-mannose transport via PEP:Pyr PTS (periplasm)
   D-Mannose [periplasm] + Phosphoenolpyruvate [cytosol] => D-Mannose 6-phosphate [cytosol] + Pyruvate [cytosol]
   Genes: (k141_285_13 and k141_59_125 and k141_59_126 and k141_59_127) or (k141_285_13 and k141_285_14 and k141_59_125 and k141_59_126 and k141_59_127)

255. Mannitol transport via PEP:Pyr PTS (periplasm)
   D-Mannitol [periplasm] + Phosphoenolpyruvate [cytosol] => D-Mannitol 1-phosphate [cytosol] + Pyruvate [cytosol]
   Genes: (k141_261_5 and k141_285_13) or (k141_261_5 and k141_285_13 and k141_285_14) or (k141_226_15 and k141_226_16 and k141_285_13 and k141_285_14) or (k141_285_13 and k141_285_14 and k141_43_83 and k141_43_84 and k141_43_85)

256. D-sorbitol transport via PEP:Pyr PTS (periplasm)
   Phosphoenolpyruvate [cytosol] + D-Sorbitol [periplasm] => Pyruvate [cytosol] + D-Sorbitol 6-phosphate [cytosol]
   Genes: k141_285_13 and k141_285_14 and k141_43_83 and k141_43_84 and k141_43_85

257. Sucrose transport via PEP:Pyr  (periplasm)
   Phosphoenolpyruvate [cytosol] + Sucrose [periplasm] => Pyruvate [cytosol] + Sucrose 6-phosphate [cytosol]
   Genes: k141_253_11 or (k141_285_13 and k141_285_14 and k141_285_15) or (k141_285_13 and k141_285_14 and k141_285_15 and k141_285_26)

258. D Tagatose transport via PEPPyr PTS periplasm
   Phosphoenolpyruvate [cytosol] + D-Tagatose [periplasm] => Pyruvate [cytosol] + D-Tagatose-1-phosphate [cytosol]
   Genes: k141_165_21 and k141_165_23 and k141_285_14

259. Trehalose transport via PEP:Pyr PTS (periplasm), EC 2.7.1.69
   Phosphoenolpyruvate [cytosol] + Trehalose [periplasm] => Pyruvate [cytosol] + Alpha,alpha'-Trehalose 6-phosphate [cytosol]
   Genes: k141_168_40 or (k141_253_11 and k141_285_13 and k141_285_15) or (k141_285_13 and k141_285_14 and k141_285_15) or (k141_253_11 and k141_285_13 and k141_285_14 and k141_285_15)

260. Phosphatidylglycerol transport via ABC system (n-C12:0, periplasm)
   ATP [cytosol] + H2O [cytosol] + Phosphatidylglycerol (didodecanoyl, n-C12:0) [cytosol] => ADP [cytosol] + H+ [cytosol] + Phosphatidylglycerol (didodecanoyl, n-C12:0) [periplasm] + Phosphate [cytosol]
   Genes: k141_23_6

261. Phosphatidylglycerol transport via ABC system (n-C14:0, periplasm)
   ATP [cytosol] + H2O [cytosol] + Phosphatidylglycerol (ditetradecanoyl, n-C14:0) [cytosol] => ADP [cytosol] + H+ [cytosol] + Phosphatidylglycerol (ditetradecanoyl, n-C14:0) [periplasm] + Phosphate [cytosol]
   Genes: k141_23_6

262. Phosphatidylglycerol transport via ABC system (n-C14:1, periplasm)
   ATP [cytosol] + H2O [cytosol] + Phosphatidylglycerol (ditetradec-7-enoyl, n-C14:1) [cytosol] => ADP [cytosol] + H+ [cytosol] + Phosphatidylglycerol (ditetradec-7-enoyl, n-C14:1) [periplasm] + Phosphate [cytosol]
   Genes: k141_23_6

263. Phosphatidylglycerol transport via ABC system (n-C16:0, periplasm)
   ATP [cytosol] + H2O [cytosol] + Phosphatidylglycerol (dihexadecanoyl, n-C16:0) [cytosol] => ADP [cytosol] + H+ [cytosol] + Phosphatidylglycerol (dihexadecanoyl, n-C16:0) [periplasm] + Phosphate [cytosol]
   Genes: k141_23_6

264. Phosphatidylglycerol transport via ABC system (n-C16:1, periplasm)
   ATP [cytosol] + H2O [cytosol] + Phosphatidylglycerol (dihexadec-9-enoyl, n-C16:1) [cytosol] => ADP [cytosol] + H+ [cytosol] + Phosphatidylglycerol (dihexadec-9-enoyl, n-C16:1) [periplasm] + Phosphate [cytosol]
   Genes: k141_23_6

265. Phosphatidylglycerol transport via ABC system (n-C18:0, periplasm)
   ATP [cytosol] + H2O [cytosol] + Phosphatidylglycerol (dioctadecanoyl, n-C18:0) [cytosol] => ADP [cytosol] + H+ [cytosol] + Phosphatidylglycerol (dioctadecanoyl, n-C18:0) [periplasm] + Phosphate [cytosol]
   Genes: k141_23_6

266. Phosphatidylglycerol transport via ABC system (n-C18:1, periplasm)
   ATP [cytosol] + H2O [cytosol] + Phosphatidylglycerol (dioctadec-11-enoyl, n-C18:1) [cytosol] => ADP [cytosol] + H+ [cytosol] + Phosphatidylglycerol (dioctadec-11-enoyl, n-C18:1) [periplasm] + Phosphate [cytosol]
   Genes: k141_23_6

267. Phosphatidylglycerophosphate transport via ABC system (n-C12:0, periplasm)
   ATP [cytosol] + H2O [cytosol] + Phosphatidylglycerophosphate (didodecanoyl, n-C12:0) [cytosol] => ADP [cytosol] + H+ [cytosol] + Phosphatidylglycerophosphate (didodecanoyl, n-C12:0) [periplasm] + Phosphate [cytosol]
   Genes: k141_23_6

268. Phosphatidylglycerophosphate transport via ABC system (n-C14:0, periplasm)
   ATP [cytosol] + H2O [cytosol] + Phosphatidylglycerophosphate (ditetradecanoyl, n-C14:0) [cytosol] => ADP [cytosol] + H+ [cytosol] + Phosphatidylglycerophosphate (ditetradecanoyl, n-C14:0) [periplasm] + Phosphate [cytosol]
   Genes: k141_23_6